L-Alanine Metabolism (SMP0511153)

Organism: Bacteroides coprocola
Category: Metabolite Pathway / Metabolic
Propagated by homology from SMP0000810

Description
L-alanine is an essential component of proteins and peptidoglycan. The latter also contains about three molecules of D-alanine for every L-alanine. Only about 10 percent of the total alanine synthesized flows into peptidoglycan.There are at least 3 ways to begin the biosynthesis of alanine. The first method for alanine biosynthesis begins with L-cysteine produced from L-cysteine biosynthesis pathway. L-cysteine reacts with an [L-cysteine desulfurase] L-cysteine persulfide through a cysteine desulfurase resulting in a release of [L-cysteine desulfurase] l-cysteine persulfide and L-alanine. The second method starts with pyruvic acid reacting with L-glutamic acid through a glutamate-pyruvate aminotransferase resulting in a oxoglutaric acid and L-alanine. The third method starts with L-glutamic acid interacting with Alpha-ketoisovaleric acid through a valine transaminase resulting in an oxoglutaric acid and L-valine. L-valine reacts with pyruvic acid through a valine-pyruvate aminotransferase resulting Alpha-ketoisovaleric acid and L-alanine. This first step of the pathway, which can be catalyzed by either of two racemases (biosynthetic or catabolic), also serves an essential role in biosynthesis because its product, D-alanine, is an essential component of cell wall peptidoglycan (murein). D-alanine is metabolized by an ATP driven D-alanine ligase A and B resulting in D-alanyl-D-alanine. This product is incorporated into the peptidoglycan biosynthesis. L-alanine is metabolized with alanine racemase, either catabolic or metabolic resulting in a D-alanine. This compound reacts with water and a quinone through a D-amino acid dehydrogenase resulting in Pyruvic acid, hydroquinone and ammonium, thus entering the central metabolism and thereby can serve as a total source of carbon and energy. The role of the dadX racemase is degradative and dadX racemase can be induced by alanine and is subject to catabolite repression.